Cardiolipin Biosynthesis CL(22:6(4Z,7Z,10Z,13Z,16Z,19Z)/20:2(11Z,14Z)/20:3(11Z,14Z,17Z)/18:0) (SMP0247862)

Organism: Homo sapiens
Category: Metabolite Pathway / Metabolic

Summary
Cardiolipin (CL) is an important component of the inner mitochondrial membrane where it constitutes about 20% of the total lipid composition. It is essential for the optimal function of numerous enzymes that are involved in mitochondrial energy metabolism (Wikipedia). Cardiolipin biosynthesis occurs mainly in the mitochondria, but there also exists an alternative synthesis route for CDP-diacylglycerol that takes place in the endoplasmic reticulum. This second route may supplement this pathway. All membrane-localized enzymes are coloured dark green in the image. First, dihydroxyacetone phosphate (or glycerone phosphate) from glycolysis is used by the cytosolic enzyme glycerol-3-phosphate dehydrogenase [NAD(+)] to synthesize sn-glycerol 3-phosphate. Second, the mitochondrial outer membrane enzyme glycerol-3-phosphate acyltransferase esterifies an acyl-group to the sn-1 position of sn-glycerol 3-phosphate to form 1-acyl-sn-glycerol 3-phosphate (lysophosphatidic acid or LPA). Third, the enzyme 1-acyl-sn-glycerol-3-phosphate acyltransferase converts LPA into phosphatidic acid (PA or 1,2-diacyl-sn-glycerol 3-phosphate) by esterifying an acyl-group to the sn-2 position of the glycerol backbone. PA is then transferred to the inner mitochondrial membrane to continue cardiolipin synthesis. Fourth, magnesium-dependent phosphatidate cytidylyltransferase catalyzes the conversion of PA into CDP-diacylglycerol. Fifth, CDP-diacylglycerol--glycerol-3-phosphate 3-phosphatidyltransferase synthesizes phosphatidylglycerophosphate (PGP). Sixth, phosphatidylglycerophosphatase and protein-tyrosine phosphatase dephosphorylates PGP to form phosphatidylglycerol (PG). Last, cardiolipin synthase catalyzes the synthesis of cardiolipin by transferring a phosphatidyl group from a second CDP-diacylglycerol to PG. It requires a divalent metal cation cofactor.

Proteins
Glycerol-3-phosphate dehydrogenase [NAD(+)], cytoplasmic (GPD1, P21695); 1-Acyl-sn-glycerol-3-phosphate acyltransferase epsilon (AGPAT5, Q9NUQ2); Phosphatidate cytidylyltransferase 2 (CDS2, O95674); CDP-diacylglycerol--glycerol-3-phosphate 3-phosphatidyltransferase, mitochondrial (PGS1, Q32NB8); Phosphatidylglycerophosphatase and protein-tyrosine phosphatase 1 (PTPMT1, Q8WUK0); Cardiolipin synthase (CRLS1, Q9UJA2); Glycerol-3-phosphate acyltransferase

Genes in the diagram
GPAM

Metabolites
CDP-DG(22:6(4Z,7Z,10Z,13Z,16Z,19Z)/20:2(11Z,14Z)); Coenzyme A; Cytidine monophosphate; Cytidine triphosphate; Dihydroxyacetone phosphate; Docosahexaenoyl-CoA; Eicosadienoyl-CoA; Glycerol 3-phosphate; Hydrogen Ion; LysoPA(22:6(4Z,7Z,10Z,13Z,16Z,19Z)/0:0); NAD; NADH; PA(22:6(4Z,7Z,10Z,13Z,16Z,19Z)/20:2(11Z,14Z)); PG(16:0/16:0); PGP(22:6(4Z,7Z,10Z,13Z,16Z,19Z)/20:2(11Z,14Z)); Phosphate; Pyrophosphate; Water

Reactions among these elements
1. Dihydroxyacetone phosphate + NADH => Glycerol 3-phosphate + NAD; catalysed by Glycerol-3-phosphate dehydrogenase [NAD(+)], cytoplasmic (GPD1)
2. Docosahexaenoyl-CoA + Glycerol 3-phosphate => Coenzyme A + LysoPA(22:6(4Z,7Z,10Z,13Z,16Z,19Z)/0:0); catalysed by Glycerol-3-phosphate acyltransferase (GPAM)
3. LysoPA(22:6(4Z,7Z,10Z,13Z,16Z,19Z)/0:0) + Eicosadienoyl-CoA => PA(22:6(4Z,7Z,10Z,13Z,16Z,19Z)/20:2(11Z,14Z)) + Coenzyme A; catalysed by 1-Acyl-sn-glycerol-3-phosphate acyltransferase epsilon (AGPAT5)
4. Cytidine triphosphate + PA(22:6(4Z,7Z,10Z,13Z,16Z,19Z)/20:2(11Z,14Z)) => Pyrophosphate + CDP-DG(22:6(4Z,7Z,10Z,13Z,16Z,19Z)/20:2(11Z,14Z)); catalysed by Phosphatidate cytidylyltransferase 2 (CDS2)
5. CDP-DG(22:6(4Z,7Z,10Z,13Z,16Z,19Z)/20:2(11Z,14Z)) + Glycerol 3-phosphate => PGP(22:6(4Z,7Z,10Z,13Z,16Z,19Z)/20:2(11Z,14Z)) + Cytidine monophosphate; catalysed by CDP-diacylglycerol--glycerol-3-phosphate 3-phosphatidyltransferase, mitochondrial (PGS1)

References
PMID 16678169, PMID 21173190, PMID 22409430, PMID 18238778, PMID 16460752, PMID 24549054, PMID 7772607, PMID 14702039, PMID 17974005